AGORA2 Staphylococcus capitis VCU116: CoA synthesis
Organism: Staphylococcus capitis VCU116
12 reactions and 13 genes.

1. acyl-carrier protein synthase (ACPS1), EC 2.7.8.7
   apoprotein + CoA => acyl carrier protein + H+ + adenosine 3,5-bismonophosphate(4-)  (cytosol)
   Genes: SEVCU116_RS04805 or (WP_002432591.1 or SEVCU116_RS08415)

2. ATP:Pantothenate 4-Phosphotransferase (r0578), EC 2.7.1.33
   ATP + pantetheine <=> ADP + H+ + Pantetheine 4-phosphate  (cytosol)
   Genes: 904334.4.984_8.peg

3. Phosphopantetheine Adenylyltransferase (Ec 2.7.7.3) (PTPAT)
   ATP + H+ + Pantetheine 4-phosphate => Dephospho-CoA + Diphosphate  (cytosol)
   Genes: 904334.4.1856_15.peg

4. Dephospho Coenzyme A Kinase (DPCOAK), EC 2.7.1.24
   ATP + Dephospho-CoA => ADP + CoA + H+  (cytosol)
   Genes: 904334.4.307_12.peg

5. 2 dehydropantoate formaldehyde lyase 3 methyl 2 oxobutanoate forming (2DHPL)
   2-Dehydropantoate <=> 3-methyl-2-oxobutanoate + formaldehyde  (cytosol)
   Genes: SEVCU116_RS09710

6. 3-methyl-2-oxobutanoate hydroxymethyltransferase (MOHMT), EC 2.1.2.11
   3-methyl-2-oxobutanoate + H2O + 5,10-Methylenetetrahydrofolate => 2-Dehydropantoate + 5,6,7,8-Tetrahydrofolate  (cytosol)
   Genes: 904334.4.1623.peg

7. 2-dehydropantoate 2-reductase (DPR), EC 1.1.1.169
   2-Dehydropantoate + H+ + NADPH => NADP+ + (R)-Pantoate  (cytosol)
   Genes: 904334.4.1483.peg or 904334.4.1624.peg

8. pantothenate synthase (PANTS), EC 6.3.2.1
   beta-alanine + ATP + (R)-Pantoate => AMP + H+ + (R)-Pantothenate + Diphosphate  (cytosol)
   Genes: 904334.4.1622.peg

9. Pantothenate Kinase (PNTK), EC 2.7.1.33
   ATP + (R)-Pantothenate => D-4-Phosphopantothenate + ADP + H+  (cytosol)
   Genes: 904334.4.984_8.peg

10. Phosphopantothenate-Cysteine Ligase (PPNCL3), EC 6.3.2.-, 6.3.2.5
   D-4-Phosphopantothenate + ATP + L-cysteine => N-((R)-4-Phosphopantothenoyl)-L-cysteine + AMP + H+ + Diphosphate  (cytosol)
   Genes: SEVCU116_RS07350

11. Phosphopantothenoylcysteine Decarboxylase (PPCDC), EC 4.1.1.36
   N-((R)-4-Phosphopantothenoyl)-L-cysteine + H+ => CO2 + Pantetheine 4-phosphate  (cytosol)
   Genes: 904334.4.1432.peg

12. (R)-4-Phosphopantothenate:L-Cysteine Ligase Ec:6.3.2.5 (r0671)
   D-4-Phosphopantothenate + CTP + L-cysteine => N-((R)-4-Phosphopantothenoyl)-L-cysteine + CMP + H+ + Diphosphate  (cytosol)
   Genes: 904334.4.1432.peg

Genes: SEVCU116_RS09710, SEVCU116_RS04805, WP_002432591.1, SEVCU116_RS08415, 904334.4.307_12.peg, 904334.4.1483.peg, 904334.4.1624.peg, 904334.4.1623.peg, 904334.4.1622.peg, 904334.4.984_8.peg, 904334.4.1432.peg, SEVCU116_RS07350, 904334.4.1856_15.peg